L-proline biosynthesis III in Brevundimonas naejangsanensis
Subsystem of Brevundimonas-naejangsanensis (paromita98/RECONSTRUCTION-OF-GENOME-SCALE-METABOLIC-MODEL), a genome-scale metabolic model of Brevundimonas naejangsanensis. It holds 4 reactions and 1 gene.

1. L-Ornithine:2-oxo-acid aminotransferase (rxn00467_c0), EC 2.6.1.13
   2-Oxoglutarate + Ornithine ⇌ L-Glutamate + L-Glutamate5-semialdehyde  (cytosol)

2. L-glutamate 5-semialdehyde dehydratase (spontaneous) (rxn02374_c0)
   L-Glutamate5-semialdehyde → H2O + H+ + 1-Pyrroline-5-carboxylate  (cytosol)

3. L-ornithine:2-oxoglutarate aminotransferase (rxn00468_c0), EC 2.6.1.13
   2-Oxoglutarate + Ornithine → H2O + H+ + L-Glutamate + 3,4-Dihydro-2H-Pyrrole-2-carboxylate  (cytosol)

4. proline oxidase (rxn13741_c0), EC 1.5.5.2
   L-Proline + Ubiquinone-8 → H+ + 1-Pyrroline-5-carboxylate + Ubiquinol-8  (cytosol)
   Genes: NZ_CP032707_1_671763_668809